Tetrahydrobiopterin metabolism in Staphylococcus aureus M1010
Subsystem of AGORA2 Staphylococcus aureus M1010, a genome-scale metabolic model of Staphylococcus aureus M1010, version 2.01. It holds 3 reactions and 2 genes.

1. 6, 7-Dihydropteridine Reductase, EC 1.5.1.34
   6,7-dihydrobiopterin + H+ + NADH => NAD+ + 5,6,7,8-tetrahydrobiopterin  (cytosol)
   Genes: U53_RS14075

2. GTP Cyclohydrolase I, EC 3.5.4.16
   GTP + H2O => 7,8-dihydroneopterin 3-triphosphate(4-) + Formate + H+  (cytosol)
   Genes: 1158708.3.50_2.peg

3. NADPH:6, 7-Dihydropteridine Oxidoreductase Ec:1.5.1.34
   6,7-dihydrobiopterin + H+ + NADPH => NADP+ + 5,6,7,8-tetrahydrobiopterin  (cytosol)
   Genes: U53_RS14075

Genes: U53_RS14075, 1158708.3.50_2.peg